Alternate Carbon Metabolism in Escherichia coli O157:H7 str. EDL933 (genome 155864.8)
Subsystem of BiGGr 155864_8, a genome-scale metabolic model of Escherichia coli O157:H7 str. EDL933 (genome 155864.8). It holds 208 reactions and 178 genes.
The model file names no subsystems; reactions are grouped by the subsystem or pathway that their identifiers have in BiGG, VMH, KEGG or MetaCyc, so a group may be only a fragment of its pathway.

1. phosphopentomutase, EC 5.4.2, 5.4.2.2, 5.4.2.7
   alpha-D-ribose 1-phosphate(2-) <-> D-ribofuranose 5-phosphate(2-)  (cytosol)
   Genes: LIHHHGLC_05430

2. ribose 5-phosphate phosphatase
   H2O + D-ribofuranose 5-phosphate(2-) -> phosphate + D-ribofuranose  (cytosol)
   Genes: LIHHHGLC_00903 or LIHHHGLC_03636 or LIHHHGLC_00703 or LIHHHGLC_03251 or LIHHHGLC_04737

3. ribokinase, EC 2.7.1.15
   ATP(4-) + D-ribofuranose -> ADP(3-) + hydron + D-ribofuranose 5-phosphate(2-)  (cytosol)
   Genes: LIHHHGLC_04795

4. Propionate kinase, EC 2.7.2.15
   ADP(3-) + propanoyl phosphate(2-) <-> ATP(4-) + propionate  (cytosol)
   Genes: LIHHHGLC_04081

5. xylulokinase, EC 2.7.1.17
   ATP(4-) + D-xylulose -> ADP(3-) + hydron + D-xylulose 5-phosphate(2-)  (cytosol)
   Genes: LIHHHGLC_00064 or LIHHHGLC_04556

6. galactokinase, EC 2.7.1.6
   ATP(4-) + alpha-D-galactose <-> ADP(3-) + alpha-D-galactose 1-phosphate(2-) + hydron  (cytosol)
   Genes: LIHHHGLC_00792

7. UDPglucose--hexose-1-phosphate uridylyltransferase, EC 2.7.7.12
   alpha-D-galactose 1-phosphate(2-) + UDP-alpha-D-glucose(2-) <-> D-glucopyranose 1-phosphate(2-) + UDP-alpha-D-galactose(2-)  (cytosol)
   Genes: LIHHHGLC_00793

8. phosphoglucomutase, EC 5.4.2.2, 5.4.2.5, 5.4.2.8
   D-glucopyranose 1-phosphate(2-) <-> D-glucopyranose 6-phosphate(2-)  (cytosol)
   Genes: LIHHHGLC_03636 or LIHHHGLC_00717 or LIHHHGLC_02222

9. alpha,alpha-trehalose-phosphate synthase (UDP-forming), EC 2.4.1.15
   D-glucopyranose 6-phosphate(2-) + UDP-alpha-D-glucose(2-) -> hydron + alpha,alpha-trehalose 6-phosphate(2-) + UDP(3-)  (cytosol)
   Genes: LIHHHGLC_02691

10. Cinnamate dioxygenase, EC 1.14.12.19
   trans-cinnamate + hydron + NADH(2-) + dioxygen -> (E)-3-[(5S,6R)-5,6-dihydroxycyclohexa-1,3-dienyl]acrylate + NAD(1-)  (cytosol)
   Genes: LIHHHGLC_03492 and LIHHHGLC_03488 and LIHHHGLC_03490 and LIHHHGLC_03489

11. 2,3-dihydroxycinnamate dehydrogenase, EC 1.3.1.87
   (E)-3-[(5S,6R)-5,6-dihydroxycyclohexa-1,3-dienyl]acrylate + NAD(1-) -> trans-caffeate + hydron + NADH(2-)  (cytosol)
   Genes: LIHHHGLC_03491

12. 2,3-dihydroxycinnamate 1,2-dioxygenase, EC 1.13.11.16
   trans-caffeate + dioxygen -> hydron + 2-hydroxy-6-oxonona-2,4,7-trienedioate  (cytosol)
   Genes: LIHHHGLC_00394

13. lacaldehyde reductase (S-propane-1,2-diol forming), EC 1.1.1.77
   hydron + (S)-lactaldehyde + NADH(2-) <-> (S)-propane-1,2-diol + NAD(1-)  (cytosol)
   Genes: LIHHHGLC_03751

14. aldehyde dehydrogenase (butanal, NAD)
   butanal + H2O + NAD(1-) -> butyrate + 2 hydron + NADH(2-)  (cytosol)

15. Acetyl-CoA:butyrate-CoA transferase, EC 2.8.3.8
   acetyl-CoA(4-) + butyrate -> acetate + butyryl-CoA(4-)  (cytosol)
   Genes: GAP

16. alcohol dehydrogenase (glycerol), EC 1.1.1.21, 1.1.1.72
   D-glyceraldehyde + hydron + NADH(2-) <-> glycerol + NAD(1-)  (cytosol)
   Genes: LIHHHGLC_02025 or LIHHHGLC_01815

17. glycerol kinase, EC 2.7.1.30
   ATP(4-) + glycerol -> ADP(3-) + sn-glycerol 3-phosphate(2-) + hydron  (cytosol)
   Genes: LIHHHGLC_04973

18. glycerol-3-phosphatase, EC 3.1.3.2, 3.1.3.21
   sn-glycerol 3-phosphate(2-) + H2O -> glycerol + phosphate  (cytosol)
   Genes: LIHHHGLC_00903 or LIHHHGLC_00703

19. Glycerol dehydrogenase, EC 1.1.1.6
   glycerol + NAD(1-) -> dihydroxyacetone + hydron + NADH(2-)  (cytosol)
   Genes: LIHHHGLC_05000

20. Dihydroxyacetone phosphotransferase, EC 2.7.1.121
   dihydroxyacetone + phosphonatoenolpyruvate -> glycerone phosphate(2-) + pyruvate  (cytosol)
   Genes: LIHHHGLC_01775 and LIHHHGLC_01773 and LIHHHGLC_03369 and LIHHHGLC_03368 and LIHHHGLC_01774

21. Rhamnulose-1-phosphate aldolase, EC 4.1.2.19
   L-rhamnulose 1-phosphate(2-) <-> glycerone phosphate(2-) + (S)-lactaldehyde  (cytosol)
   Genes: LIHHHGLC_04948

22. Tagatose-bisphosphate aldolase, EC 4.1.2.40
   D-tagatofuranose 1,6-bisphosphate(4-) <-> glycerone phosphate(2-) + glyceraldehyde 3-phosphate(2-)  (cytosol)
   Genes: (LIHHHGLC_04096 and LIHHHGLC_04103) or (LIHHHGLC_02970 and LIHHHGLC_02971)

23. glycerol-3-phosphate dehydrogenase (NADP), EC 1.1.1.94
   sn-glycerol 3-phosphate(2-) + NADP(3-) <-> glycerone phosphate(2-) + hydron + NADPH(4-)  (cytosol)
   Genes: LIHHHGLC_04597

24. L-fuculose 1-phosphate aldolase, EC 4.1.2.17
   L-fuculose 1-phosphate(2-) <-> glycerone phosphate(2-) + (S)-lactaldehyde  (cytosol)
   Genes: LIHHHGLC_03752

25. alkaline phosphatase, EC 3.1.3, 3.1.3.1, 3.1.3.2
   glycerone phosphate(2-) + H2O -> dihydroxyacetone + phosphate  (cytosol)
   Genes: LIHHHGLC_03636

26. lactaldehyde dehydrogenase, EC 1.2.1.22
   H2O + (S)-lactaldehyde + NAD(1-) -> 2 hydron + (S)-lactate + NADH(2-)  (cytosol)
   Genes: LIHHHGLC_02094

27. sorbitol-6-phosphate dehydrogenase, EC 1.1.1.140
   NAD(1-) + D-glucitol 6-phosphate(2-) <-> beta-D-fructofuranose 6-phosphate(2-) + hydron + NADH(2-)  (cytosol)
   Genes: LIHHHGLC_03652

28. mannose-6-phosphate isomerase, EC 5.3.1.8
   alpha-D-mannose 6-phosphate(2-) <-> beta-D-fructofuranose 6-phosphate(2-)  (cytosol)
   Genes: LIHHHGLC_02400

29. mannitol-1-phosphate 5-dehydrogenase, EC 1.1.1.17
   D-mannitol 1-phosphate(2-) + NAD(1-) <-> beta-D-fructofuranose 6-phosphate(2-) + hydron + NADH(2-)  (cytosol)
   Genes: LIHHHGLC_04586

30. D-fructose 6-phosphate phosphatase
   beta-D-fructofuranose 6-phosphate(2-) + H2O -> beta-D-fructofuranose + phosphate  (cytosol)
   Genes: LIHHHGLC_00903 or LIHHHGLC_04737 or LIHHHGLC_03636 or LIHHHGLC_03251 or LIHHHGLC_04867

31. xylose isomerase, EC 5.3.1.5
   D-glucopyranose <-> beta-D-fructofuranose  (cytosol)
   Genes: LIHHHGLC_04557

32. hexokinase (D-fructose:ATP), EC 2.7.1.1, 2.7.1.4
   ATP(4-) + beta-D-fructofuranose -> ADP(3-) + beta-D-fructofuranose 6-phosphate(2-) + hydron  (cytosol)
   Genes: LIHHHGLC_00436

33. Allulose 6-phosphate epimerase, EC 5.1.3, 5.1.3.-
   D-psicose 6-phosphate(2-) <-> beta-D-fructofuranose 6-phosphate(2-)  (cytosol)
   Genes: GAP

34. Galactitol-1-phosphate dehydrogenase, EC 1.1.1.251, 1.1.1.
   galactitol 1-phosphate(2-) + NAD(1-) <-> hydron + NADH(2-) + D-tagatopyranose 1-phosphate(2-)  (cytosol)
   Genes: LIHHHGLC_02966

35. Mannonate oxidoreductase, EC 1.1.1.57
   D-mannonate + NAD(1-) <-> D-fructofuranuronate + hydron + NADH(2-)  (cytosol)
   Genes: LIHHHGLC_01955

36. glucuronate isomerase (D-glucuronate), EC 5.3.1.12
   D-glucopyranuronate <-> D-fructofuranuronate  (cytosol)
   Genes: LIHHHGLC_04060

37. tagaturonate reductase, EC 1.1.1.58
   D-altronate + NAD(1-) <-> hydron + NADH(2-) + D-tagaturonate  (cytosol)
   Genes: LIHHHGLC_01981

38. 2-dehydro-L-gulonate reductase (NADH)
   2-dehydro-L-idonate + hydron + NADH(2-) -> L-idonate + NAD(1-)  (cytosol)
   Genes: LIHHHGLC_04545

39. L-idonate 5-dehydrogenase, EC 1.1.1.264, 1.1.1.366
   5-dehydro-D-gluconate + hydron + NADH(2-) <-> L-idonate + NAD(1-)  (cytosol)
   Genes: GAP

40. 2,3-dihydroxyphenylpropionate dehydrogenase, EC 1.3.1.87
   3-(cis-5,6-dihydroxycyclohexa-1,3-dienyl)propanoate + NAD(1-) -> 3-(2,3-dihydroxyphenyl)propanoate + hydron + NADH(2-)  (cytosol)
   Genes: LIHHHGLC_03491

41. 2,3-dihydroxypheylpropionate 1,2-dioxygenase, EC 1.13.11.16
   3-(2,3-dihydroxyphenyl)propanoate + dioxygen -> hydron + 2-hydroxy-6-oxonona-2,4-dienedioate  (cytosol)
   Genes: LIHHHGLC_00394

42. 2,5-diketo-D-gluconate reductase (NADPH), EC 1.1.1, 1.1.1.215
   2,5-didehydro-D-gluconate + hydron + NADPH(4-) -> 5-dehydro-D-gluconate + NADP(3-)  (cytosol)
   Genes: LIHHHGLC_04545

43. 5-keto-D-gluconate 5-reductase
   D-gluconate + NAD(1-) <-> 5-dehydro-D-gluconate + hydron + NADH(2-)  (cytosol)
   Genes: LIHHHGLC_03795

44. L-indonate 5-dehydrogenase (NADP), EC 1.1.1.264
   5-dehydro-D-gluconate + hydron + NADPH(4-) -> L-idonate + NADP(3-)  (cytosol)
   Genes: GAP

45. aldehyde dehydrogenase (acetaldehyde, NADP), EC 1.2.1.-, 1.2.1.4, 1.2.1.5
   acetaldehyde + H2O + NADP(3-) -> acetate + 2 hydron + NADPH(4-)  (cytosol)
   Genes: LIHHHGLC_04573 or LIHHHGLC_03982 or LIHHHGLC_03976 or LIHHHGLC_00547 or LIHHHGLC_05328

46. 2-dehydro-L-gulonate reductase (NADPH)
   2-dehydro-L-idonate + hydron + NADPH(4-) -> L-idonate + NADP(3-)  (cytosol)
   Genes: LIHHHGLC_04545

47. gamma-glutamyl-gamma aminobutyric acid dehydrogenase, EC 1.2.1.-
   gamma-glutamyl-gamma-aminobutyraldehyde + H2O + NADP(3-) <-> 4-(L-gamma-glutamylamino)butanoate + 2 hydron + NADPH(4-)  (cytosol)
   Genes: LIHHHGLC_02242

48. gamma-glutamyl-gamma-aminobutyric acid hydrolase, EC 3.5.1.94
   4-(L-gamma-glutamylamino)butanoate + H2O -> gamma-aminobutyric acid + L-glutamate(1-)  (cytosol)
   Genes: LIHHHGLC_02244

49. gamma glutamyl putrescine synthase, EC 6.3.1.11
   ATP(4-) + L-glutamate(1-) + 1,4-butanediammonium -> ADP(3-) + gamma-L-glutamylputrescinium(1+) + hydron + phosphate  (cytosol)
   Genes: LIHHHGLC_02245

50. gamma glutamyl putrescine oxidase
   gamma-L-glutamylputrescinium(1+) + H2O + dioxygen -> gamma-glutamyl-gamma-aminobutyraldehyde + hydrogen peroxide + ammonium  (cytosol)
   Genes: LIHHHGLC_02241

51. Hydroxypyruvate reductase (NADPH), EC 1.1.1, 1.1.1.79, 1.1.1.81
   hydron + 3-hydroxypyruvate + NADPH(4-) -> D-glycerate + NADP(3-)  (cytosol)
   Genes: LIHHHGLC_01490 or LIHHHGLC_04545

52. aldehyde dehydrogenase (propanal, NADP)
   H2O + NADP(3-) + propanal -> 2 hydron + NADPH(4-) + propionate  (cytosol)
   Genes: LIHHHGLC_04573 or LIHHHGLC_05328 or LIHHHGLC_03982

53. 3-keto-L-gulonate 6-phosphate decarboxylase, EC 4.1.1.85
   3-dehydro-L-gulonate 6-phosphate + hydron -> CO2 + L-xylulose 5-phosphate(2-)  (cytosol)
   Genes: LIHHHGLC_05264

54. L-xylulose 5-phosphate 3-epimerase, EC 5.-.-.-, 5.1.3.22
   L-xylulose 5-phosphate(2-) -> L-ribulose 5-phosphate(2-)  (cytosol)
   Genes: LIHHHGLC_05265

55. L-ribulose-phosphate 4-epimerase, EC 5.1.3.4
   L-ribulose 5-phosphate(2-) <-> D-xylulose 5-phosphate(2-)  (cytosol)
   Genes: LIHHHGLC_00062 or LIHHHGLC_05266

56. 2,5-diketo-D-gluconate reductase
   2,5-didehydro-D-gluconate + hydron + NADPH(4-) -> 2-dehydro-L-idonate + NADP(3-)  (cytosol)
   Genes: LIHHHGLC_03983 or LIHHHGLC_00205

57. 2-Dehydro-L-gulonate reductase to gluconate (NADH)
   2-dehydro-L-idonate + hydron + NADH(2-) -> D-gluconate + NAD(1-)  (cytosol)
   Genes: LIHHHGLC_04545

58. ureidoglycolate dehydrogenase, EC 1.1.1.154, 1.1.1.350
   NAD(1-) + (-)-ureidoglycolate -> hydron + NADH(2-) + oxalurate  (cytosol)
   Genes: LIHHHGLC_00568

59. 3-(3-hydroxy-phenyl)propionate hydroxylase, EC 1.14.13.127
   3-(3-hydroxyphenyl)propanoate + hydron + NADH(2-) + dioxygen -> 3-(2,3-dihydroxyphenyl)propanoate + H2O + NAD(1-)  (cytosol)
   Genes: LIHHHGLC_00393

60. malate decarboxylating oxidoreductase (decarboxylating), EC 1.1.1.83
   (R)-malate(2-) + NAD(1-) -> CO2 + NADH(2-) + pyruvate  (cytosol)
   Genes: LIHHHGLC_02595

61. Hydroxypyruvate reductase (NADH), EC 1.1.1.26, 1.1.1.29, 1.1.1.81
   hydron + 3-hydroxypyruvate + NADH(2-) -> D-glycerate + NAD(1-)  (cytosol)
   Genes: LIHHHGLC_01490 or LIHHHGLC_04545

62. L-galactonate oxidoreductase, EC 1.1.1.
   L-galactonate + NAD(1-) -> hydron + NADH(2-) + D-tagaturonate  (cytosol)
   Genes: LIHHHGLC_05405

63. Phenylpropanoate Dioxygenase, EC 1.14.12.19
   hydron + NADH(2-) + dioxygen + 3-phenylpropionate -> 3-(cis-5,6-dihydroxycyclohexa-1,3-dienyl)propanoate + NAD(1-)  (cytosol)
   Genes: LIHHHGLC_03492 and LIHHHGLC_03488 and LIHHHGLC_03490 and LIHHHGLC_03489

64. 7-?-hydroxysteroid dehydrogenase
   Cholate c + NAD(1-) -> 3alpha,12alpha-dihydroxy-7-oxo-5beta-cholanate + hydron + NADH(2-)  (cytosol)
   Genes: LIHHHGLC_02408

65. 3-hydroxycinnamate hydroxylase, EC 1.14.13.127
   trans-3-coumarate + hydron + NADH(2-) + dioxygen -> trans-caffeate + H2O + NAD(1-)  (cytosol)
   Genes: LIHHHGLC_00393

66. 3-Hydroxypropanal Dehydrogenase
   3-hydroxypropanal + H2O + NAD(1-) -> 3-hydroxypropionate + 2 hydron + NADH(2-)  (cytosol)
   Genes: LIHHHGLC_02242

67. Propane-1,2-diol:NADP+ 1-oxidoreductase, EC 1.1.1
   hydron + (R)-lactaldehyde + NADPH(4-) -> (R)-propane-1,2-diol + NADP(3-)  (cytosol)
   Genes: LIHHHGLC_00370

68. 1,3-propanediol dehydrogenase
   3-hydroxypropanal + hydron + NADPH(4-) <-> propane-1,3-diol + NADP(3-)  (cytosol)
   Genes: LIHHHGLC_03982

69. acrylyl-CoA reductase, EC 1.3.1.-, 1.3.1.84
   NADP(3-) + propionyl-CoA(4-) <-> hydron + NADPH(4-) + acryloyl-CoA(4-)  (cytosol)
   Genes: LIHHHGLC_04216

70. Methylmalonyl-CoA decarboxylase, EC 4.1.1.41, 4.1.1.9
   hydron + (S)-methylmalonyl-CoA(5-) -> CO2 + propionyl-CoA(4-)  (cytosol)
   Genes: LIHHHGLC_03888

71. Propanoyl-CoA: succinate CoA-transferase, EC 2.8.3.1
   propionyl-CoA(4-) + succinate(2-) -> propionate + succinyl-CoA(5-)  (cytosol)
   Genes: LIHHHGLC_03889

72. acetate-CoA ligase (ADP-forming), EC 6.2.1.13
   ATP(4-) + coenzyme A(4-) + propionate -> ADP(3-) + phosphate + propionyl-CoA(4-)  (cytosol)
   Genes: LIHHHGLC_05133 or LIHHHGLC_00379

73. Phosphate acetyltransferase, EC 2.3.1.222, 2.3.1.8
   phosphate + propionyl-CoA(4-) -> coenzyme A(4-) + propanoyl phosphate(2-)  (cytosol)
   Genes: LIHHHGLC_03255

74. maltose O-acetyltransferase, EC 2.3.1.79
   acetyl-CoA(4-) + maltose <-> 1-O-acetylmaltose + coenzyme A(4-)  (cytosol)
   Genes: LIHHHGLC_00503

75. D-glucose O-acetyltransferase, EC 2.3.1.79
   acetyl-CoA(4-) + D-glucopyranose <-> 6-O-acetyl-beta-D-glucose + coenzyme A(4-)  (cytosol)
   Genes: LIHHHGLC_00503

76. 2-Oxobutanoate formate lyase, EC 2.3.1, 2.3.1.54
   2-oxobutanoate + coenzyme A(4-) -> formate + propionyl-CoA(4-)  (cytosol)
   Genes: (LIHHHGLC_01087 and LIHHHGLC_01088 and LIHHHGLC_03530) or (LIHHHGLC_01087 and LIHHHGLC_01088) or (LIHHHGLC_01087 and LIHHHGLC_04080)

77. Formyl-CoA Transferase, EC 2.8.3.16
   formyl-CoA(4-) + oxalate(2-) <-> formate + oxalyl-CoA(5-)  (cytosol)
   Genes: LIHHHGLC_03329

78. Oxalyl-CoA decarboxylase, EC 4.1.1.8
   hydron + oxalyl-CoA(5-) -> CO2 + formyl-CoA(4-)  (cytosol)
   Genes: LIHHHGLC_03328

79. 2-methylcitrate synthase, EC 2.3.3.5
   H2O + oxaloacetate(2-) + propionyl-CoA(4-) -> 2-methylcitrate(3-) + coenzyme A(4-) + hydron  (cytosol)
   Genes: LIHHHGLC_00377

80. 2-methylcitrate dehydratase, EC 4.2.1.79
   2-methylcitrate(3-) -> (Z)-but-2-ene-1,2,3-tricarboxylate + H2O  (cytosol)
   Genes: LIHHHGLC_00378

81. 2-methylisocitrate dehydratase, EC 4.2.1.99
   (Z)-but-2-ene-1,2,3-tricarboxylate + H2O <-> (2S,3R)-3-hydroxybutane-1,2,3-tricarboxylate  (cytosol)
   Genes: LIHHHGLC_00116

82. methylisocitrate lyase, EC 4.1.3.30
   (2S,3R)-3-hydroxybutane-1,2,3-tricarboxylate <-> pyruvate + succinate(2-)  (cytosol)
   Genes: LIHHHGLC_00376

83. 2-keto-3-deoxy-L-rhamnonate aldolase
   2-dehydro-3-deoxy-L-rhamnonate <-> (S)-lactaldehyde + pyruvate  (cytosol)
   Genes: LIHHHGLC_03206

84. lacaldehyde reductase (S-propane-1,2-diol forming)
   hydron + (S)-lactaldehyde + NADPH(4-) -> (S)-propane-1,2-diol + NADP(3-)  (cytosol)
   Genes: LIHHHGLC_00370

85. oxepin-CoA hydrolase/ 3-oxo-5,6-dehydrosuberyl-CoA semialdehyde dehydrogenase (NADP+)
   2-oxepin-2(3H)-ylideneacetyl-CoA(4-) + 2 H2O + NADP(3-) -> 3-oxo-5,6-dehydrosuberyl-CoA(5-) + 2 hydron + NADPH(4-)  (cytosol)
   Genes: GAP

86. 3-oxo-5,6-dehydrosuberyl-CoA thiolase, EC 2.3.1.223
   3-oxo-5,6-dehydrosuberyl-CoA(5-) + coenzyme A(4-) -> 2,3-didehydroadipoyl-CoA(5-) + acetyl-CoA(4-)  (cytosol)
   Genes: GAP

87. 2,3-dehydroadipyl-CoA hydratase, EC 4.2.1.17
   2,3-didehydroadipoyl-CoA(5-) + H2O <-> (3S)-hydroxyadipyl-CoA(5-)  (cytosol)
   Genes: GAP

88. 3-hydroxyadipyl-CoA dehydrogenase (NAD+), EC 1.1.1.157, 1.1.1.35
   (3S)-hydroxyadipyl-CoA(5-) + NAD(1-) <-> hydron + NADH(2-) + 3-oxoadipyl-CoA(5-)  (cytosol)
   Genes: GAP

89. 2,5-diketo-D-gluconate reductase (NADH)
   2,5-didehydro-D-gluconate + hydron + NADH(2-) -> 5-dehydro-D-gluconate + NAD(1-)  (cytosol)
   Genes: LIHHHGLC_04545

90. 5-dehydro-D-gluconate reductase, EC 1.1.1, 1.1.1.69
   5-dehydro-D-gluconate + hydron + NADPH(4-) -> D-gluconate + NADP(3-)  (cytosol)
   Genes: GAP

91. aldehyde dehydrogenase (phenylacetaldehyde, NAD), EC 1.2.1.39, 1.2.1.5
   H2O + NAD(1-) + phenylacetaldehyde <-> 2 hydron + NADH(2-) + phenylacetate  (cytosol)
   Genes: GAP

92. 2-Dehydro-L-gulonate reductase to gluconate (NADPH)
   2-dehydro-L-idonate + hydron + NADPH(4-) -> D-gluconate + NADP(3-)  (cytosol)
   Genes: LIHHHGLC_04545

93. NADPH-dependent curcumin reductase
   curcumin + hydron + NADPH(4-) -> dihydrocurcumin + NADP(3-)  (cytosol)
   Genes: LIHHHGLC_02061

94. NADPH-dependent dihydrocurcumin reductase
   dihydrocurcumin + hydron + NADPH(4-) -> NADP(3-) + tetrahydrocurcumin  (cytosol)
   Genes: LIHHHGLC_02061

95. 3-sulfolactaldehyde reductase
   hydron + NADH(2-) + 3-sulfolactaldehyde(1-) -> 3-sulfopropanediol(1-) + NAD(1-)  (cytosol)
   Genes: LIHHHGLC_04923

96. myo-Inositol:oxygen oxidoreductase, EC 1.13.99.1
   myo-inositol + dioxygen <-> D-glucopyranuronate + H2O + hydron  (cytosol)
   Genes: LIHHHGLC_04461

97. 2,3 dioxo-L-gulonate reductase, EC 1.1.1.130
   2,3-diketogulonate + hydron + NADH(2-) -> 3-dehydro-L-gulonate + NAD(1-)  (cytosol)
   Genes: GAP

98. 3-keto-L-gulonate kinase, EC 2.7.1.53
   3-dehydro-L-gulonate + ATP(4-) -> 3-dehydro-L-gulonate 6-phosphate + ADP(3-) + hydron  (cytosol)
   Genes: GAP

99. ring 1,2-phenylacetyl-CoA epoxidase (NADPH)
   hydron + NADPH(4-) + dioxygen + phenylacetyl-CoA(4-) -> H2O + NADP(3-) + 2-(1,2-epoxy-1,2-dihydrophenyl)acetyl-CoA(4-)  (cytosol)
   Genes: GAP

100. ring 1,2-epoxyphenylacetyl-CoA isomerase (oxepin-CoA forming)
   2-(1,2-epoxy-1,2-dihydrophenyl)acetyl-CoA(4-) <-> 2-oxepin-2(3H)-ylideneacetyl-CoA(4-)  (cytosol)
   Genes: GAP

101. phenylacetate-CoA ligase, EC 6.2.1.30
   ATP(4-) + coenzyme A(4-) + phenylacetate -> adenosine 5'-monophosphate(2-) + phenylacetyl-CoA(4-) + diphosphate(3-)  (cytosol)
   Genes: GAP

102. phenylacetyl-CoA thioesterase
   H2O + phenylacetyl-CoA(4-) -> coenzyme A(4-) + hydron + phenylacetate  (cytosol)
   Genes: GAP

103. acetyl-CoA:acetoacetyl-CoA transferase, EC 2.8.3.8, 2.8.3.9
   acetoacetate + acetyl-CoA(4-) -> acetoacetyl-CoA(4-) + acetate  (cytosol)
   Genes: LIHHHGLC_02486

104. Acetyl-CoA:hexanoate-CoA transferase, EC 2.8.3.8
   acetyl-CoA(4-) + hexanoate -> acetate + hexanoyl-CoA(4-)  (cytosol)
   Genes: GAP

105. 2-dehydro-3-deoxy-6-phosphogalactonate aldolase, EC 4.1.2.21, 4.1.2.55
   6-phosphonato-2-dehydro-3-deoxy-D-galactate(3-) <-> glyceraldehyde 3-phosphate(2-) + pyruvate  (cytosol)
   Genes: GAP

106. Glyceraldehyde-3-phosphate phosphatase
   glyceraldehyde 3-phosphate(2-) + H2O -> D-glyceraldehyde + phosphate  (cytosol)
   Genes: LIHHHGLC_02519

107. 2-dehydro-3-deoxy-D-arabinonate Aldolase
   2-dehydro-3-deoxy-D-arabinonate <-> (Z)-1,2-ethenediol + pyruvate  (cytosol)
   Genes: GAP

108. Methylmalonyl-CoA mutase
   succinyl-CoA(5-) -> (S)-methylmalonyl-CoA(5-)  (cytosol)
   Genes: LIHHHGLC_03886

109. glucuronate isomerase (D-galacturonate), EC 5.3.1.12
   aldehydo-D-galacturonate <-> D-tagaturonate  (cytosol)
   Genes: LIHHHGLC_04060

110. 2-hydroxy-6-ketonona-2,4-dienedioic acid hydrolase, EC 3.7.1.14
   H2O + 2-hydroxy-6-oxonona-2,4-dienedioate -> hydron + 2-oxopent-4-enoate + succinate(2-)  (cytosol)
   Genes: LIHHHGLC_00395

111. 2-oxopent-4-enoate hydratase, EC 4.2.1.80
   H2O + 2-oxopent-4-enoate -> (S)-4-hydroxy-2-oxopentanoate  (cytosol)
   Genes: LIHHHGLC_00396

112. 4-hydroxy-2-oxopentanoate aldolase, EC 4.1.2, 4.1.2.n4, 4.1.3.39
   (S)-4-hydroxy-2-oxopentanoate -> acetaldehyde + pyruvate  (cytosol)
   Genes: LIHHHGLC_00398

113. 2-hydroxy-6-ketononotrienedioate hydrolase, EC 3.7.1.14
   H2O + 2-hydroxy-6-oxonona-2,4,7-trienedioate -> fumarate(2-) + hydron + 2-oxopent-4-enoate  (cytosol)
   Genes: LIHHHGLC_00395

114. trehalose-6-phosphate hydrolase, EC 3.2.1.122, 3.2.1.93
   H2O + alpha,alpha-trehalose 6-phosphate(2-) -> D-glucopyranose 6-phosphate(2-) + D-glucopyranose  (cytosol)
   Genes: LIHHHGLC_05306

115. Fructoselysine phosphate deglycase
   fructoselysine 6-phosphate(1-) + H2O <-> D-glucopyranose 6-phosphate(2-) + L-lysinium(1+)  (cytosol)
   Genes: LIHHHGLC_04322

116. trehalose-phosphatase, EC 3.1.3.12
   H2O + alpha,alpha-trehalose 6-phosphate(2-) -> phosphate + alpha,alpha-trehalose  (cytosol)
   Genes: LIHHHGLC_02692

117. alpha,alpha-trehalase, EC 3.2.1.28
   H2O + alpha,alpha-trehalose -> 2 D-glucopyranose  (cytosol)
   Genes: LIHHHGLC_04502

118. UDPglucose 4-epimerase, EC 5.1.3.2
   UDP-alpha-D-glucose(2-) <-> UDP-alpha-D-galactose(2-)  (cytosol)
   Genes: LIHHHGLC_00794

119. hexokinase (D-mannose:ATP), EC 2.7.1.1, 2.7.1.7
   ATP(4-) + D-mannopyranose -> ADP(3-) + hydron + alpha-D-mannose 6-phosphate(2-)  (cytosol)

120. phosphomannomutase, EC 5.4.2.8
   alpha-D-mannose 1-phosphate(2-) <-> alpha-D-mannose 6-phosphate(2-)  (cytosol)
   Genes: LIHHHGLC_02909

121. mannose 6-phosphate phosphatase
   H2O + alpha-D-mannose 6-phosphate(2-) -> D-mannopyranose + phosphate  (cytosol)
   Genes: LIHHHGLC_00903 or LIHHHGLC_02519 or LIHHHGLC_04737 or LIHHHGLC_04867

122. L-ribulokinase (L-ribulose), EC 2.7.1.16
   ATP(4-) + L-ribulose -> ADP(3-) + hydron + L-ribulose 5-phosphate(2-)  (cytosol)
   Genes: LIHHHGLC_00064

123. 2-dehydro-3-deoxygluconokinase, EC 2.7.1.178, 2.7.1.45
   2-dehydro-3-deoxy-D-gluconate + ATP(4-) -> 2-dehydro-3-deoxy-6-phosphonato-D-gluconate(3-) + ADP(3-) + hydron  (cytosol)
   Genes: LIHHHGLC_04509

124. fructose-1-phosphate kinase, EC 2.7.1.56
   ATP(4-) + beta-D-fructofuranose 1-phosphate(2-) -> ADP(3-) + beta-D-fructofuranose 1,6-bisphosphate(4-) + hydron  (cytosol)
   Genes: LIHHHGLC_03132

125. L-fuculokinase, EC 2.7.1.51
   ATP(4-) + L-fuculose -> ADP(3-) + L-fuculose 1-phosphate(2-) + hydron  (cytosol)
   Genes: LIHHHGLC_03755

126. N-acetyl-D-mannosamine kinase, EC 2.7.1.60
   N-acetyl-D-mannosamine + ATP(4-) -> N-acetyl-D-mannopyranosamine 6-phosphate(2-) + ADP(3-) + hydron  (cytosol)
   Genes: LIHHHGLC_04186

127. N-acetylmannosamine 6-phosphate epimerase, EC 5.1.3.9
   N-acetyl-D-mannopyranosamine 6-phosphate(2-) <-> N-acetyl-D-glucosamine 6-phosphate(2-)  (cytosol)
   Genes: LIHHHGLC_04187

128. N-acetylglucosamine-6-phosphate deacetylase, EC 3.5.1.25
   N-acetyl-D-glucosamine 6-phosphate(2-) + H2O -> acetate + alpha-D-glucosamine 6-phosphate(1-)  (cytosol)
   Genes: LIHHHGLC_00705

129. glucosamine-6-phosphate deaminase, EC 3.5.99.6
   alpha-D-glucosamine 6-phosphate(1-) + H2O -> beta-D-fructofuranose 6-phosphate(2-) + ammonium  (cytosol)
   Genes: LIHHHGLC_00706

130. Fructoselysine Kinase
   ATP(4-) + fructosyllysine(1+) -> ADP(3-) + fructoselysine 6-phosphate(1-) + hydron  (cytosol)
   Genes: LIHHHGLC_04324

131. ribose 1-phosphokinase
   ATP(4-) + alpha-D-ribose 1-phosphate(2-) -> ADP(3-) + hydron + alpha-D-ribose 1,5-bisphosphate(4-)  (cytosol)

132. ribose-1,5-bisphosphokinase, EC 2.7.4.23
   ATP(4-) + alpha-D-ribose 1,5-bisphosphate(4-) -> ADP(3-) + 5-O-phosphonato-alpha-D-ribofuranosyl diphosphate(5-)  (cytosol)
   Genes: LIHHHGLC_05161

133. rhamnulokinase, EC 2.7.1.5
   ATP(4-) + L-rhamnulose -> ADP(3-) + hydron + L-rhamnulose 1-phosphate(2-)  (cytosol)
   Genes: LIHHHGLC_04950

134. L-xylulokinase, EC 2.7.1.53
   ATP(4-) + L-xylulose -> ADP(3-) + hydron + L-xylulose 5-phosphate(2-)  (cytosol)
   Genes: LIHHHGLC_00064

135. 6-deoxy-6-sulfofructose kinase
   ATP(4-) + 6-deoxy-6-sulfo-D-fructofuranose(1-) -> ADP(3-) + hydron + 6-deoxy-6-sulfo-D-fructofuranose 1-phosphate(3-)  (cytosol)
   Genes: LIHHHGLC_04924

136. 6-deoxy-6-sulfofructose-1-phosphate aldolase
   6-deoxy-6-sulfo-D-fructofuranose 1-phosphate(3-) -> glycerone phosphate(2-) + 3-sulfolactaldehyde(1-)  (cytosol)
   Genes: LIHHHGLC_04922

137. ?-D-ribose 1-methylphosphonate 5-triphosphate synthase
   ATP(4-) + methylphosphonate(1-) -> adenine + alpha-D-ribose 1-methylphosphonate 5-triphosphate(5-)  (cytosol)
   Genes: LIHHHGLC_05163 and LIHHHGLC_05167 and LIHHHGLC_05166 and LIHHHGLC_05168

138. RPnTP hydrolase
   H2O + alpha-D-ribose 1-methylphosphonate 5-triphosphate(5-) -> hydron + diphosphate(3-) + alpha-D-ribose 1-methylphosphonate 5-phosphate(3-)  (cytosol)
   Genes: LIHHHGLC_05162

139. carbon-phosphorous lyase
   alpha-D-ribose 1-methylphosphonate 5-phosphate(3-) -> methane + 5-phosphonato-alpha-D-ribose cyclic-1,2-phosphate(3-)  (cytosol)
   Genes: LIHHHGLC_05165

140. 5-phospho-?-D-ribosyl 1,2-cyclic phosphate phosphodiesterase
   H2O + 5-phosphonato-alpha-D-ribose cyclic-1,2-phosphate(3-) -> hydron + alpha-D-ribose 1,5-bisphosphate(4-)  (cytosol)
   Genes: LIHHHGLC_05159

141. 2-dehydro-3-deoxygalactonokinase, EC 2.7.1.178, 2.7.1.58
   2-dehydro-3-deoxy-D-galactonate + ATP(4-) -> 6-phosphonato-2-dehydro-3-deoxy-D-galactate(3-) + ADP(3-) + hydron  (cytosol)
   Genes: GAP

142. Allose kinase, EC 2.7.1.55
   aldehydo-D-allose + ATP(4-) -> ADP(3-) + D-allose 6-phosphate(2-) + hydron  (cytosol)
   Genes: GAP

143. Allose 6-phosphate isomerase, EC 5.3.1.6
   D-allose 6-phosphate(2-) <-> D-psicose 6-phosphate(2-)  (cytosol)
   Genes: GAP

144. arabinose-5-phosphate isomerase, EC 5.3.1.13
   D-ribulose 5-phosphate(2-) <-> aldehydo-D-arabinose 5-phosphate(2-)  (cytosol)
   Genes: LIHHHGLC_04167 or LIHHHGLC_03655

145. L-rhamnose isomerase, EC 5.3.1.14
   L-rhamnopyranose <-> L-rhamnulose  (cytosol)
   Genes: LIHHHGLC_04949

146. L(+)-tartrate dehydratase, EC 4.2.1.32
   L-tartrate(2-) -> H2O + oxaloacetate(2-)  (cytosol)
   Genes: LIHHHGLC_04030 and LIHHHGLC_04029

147. D-mannonate hydrolyase, EC 4.2.1.8
   D-mannonate -> 2-dehydro-3-deoxy-D-gluconate + H2O  (cytosol)
   Genes: LIHHHGLC_05366

148. altronate hydrolase, EC 4.2.1.7
   D-altronate -> 2-dehydro-3-deoxy-D-gluconate + H2O  (cytosol)
   Genes: LIHHHGLC_04059

149. b-galactosidase, EC 3.2.1.108, 3.2.1.23
   H2O + lactose -> alpha-D-galactose + D-glucopyranose  (cytosol)
   Genes: LIHHHGLC_00388

150. xylose isomerase, EC 5.3.1.5
   D-xylopyranose <-> D-xylulose  (cytosol)
   Genes: LIHHHGLC_04557

151. Phosphoglycolate phosphatase, EC 3.1.3.18
   2-phosphonatoglycolate(3-) + H2O -> glycolate + phosphate  (cytosol)
   Genes: LIHHHGLC_04328

152. Glycolate oxidase
   glycolate + ubiquinone-8 -> glyoxylate + ubiquinol-8  (cytosol)
   Genes: GAP

153. Glycolate oxidase
   glycolate + menaquinone-8 -> glyoxylate + menaquinol-8  (cytosol)
   Genes: GAP

154. Glycolate oxidase
   2-demethylmenaquinone-8 + glycolate -> 2-demethylmenaquinol-8 + glyoxylate  (cytosol)
   Genes: GAP

155. adenosine hydrolase, EC 3.2.2.1, 3.2.2.7, 3.2.2.8
   adenosine + H2O -> adenine + D-ribofuranose  (cytosol)
   Genes: LIHHHGLC_00029

156. L-arabinose isomerase, EC 5.3.1.4, 5.3.1.5
   aldehydo-L-arabinose <-> L-ribulose  (cytosol)
   Genes: LIHHHGLC_00063

157. L-fucose isomerase, EC 5.3.1.3
   alpha-L-fucose <-> L-fuculose  (cytosol)
   Genes: LIHHHGLC_03754

158. N-acetylmuramate 6-phosphate hydrolase, EC 4.2.1.126
   N-acetyl-beta-muramate 6-phosphate + H2O -> N-acetyl-D-glucosamine 6-phosphate(2-) + (R)-lactate  (cytosol)
   Genes: LIHHHGLC_03380

159. Cytidine hydrolase, EC 3.2.2.3, 3.2.2.8
   cytidine + H2O -> cytosine + D-ribofuranose  (cytosol)
   Genes: LIHHHGLC_03126 or LIHHHGLC_00684 or LIHHHGLC_00029

160. Taurine dioxygenase, EC 1.14.11.17
   2-oxoglutarate(2-) + dioxygen + taurine -> ammonioacetaldehyde + CO2 + hydron + sulfite + succinate(2-)  (cytosol)
   Genes: LIHHHGLC_00413

161. phosphopentomutase 2 (deoxyribose), EC 5.4.2.7
   2-deoxy-alpha-D-ribose 1-phosphate(2-) <-> 2-deoxy-D-ribofuranose 5-phosphate(2-)  (cytosol)
   Genes: LIHHHGLC_05430

162. deoxyribose-phosphate aldolase, EC 4.1.2.4
   2-deoxy-D-ribofuranose 5-phosphate(2-) -> acetaldehyde + glyceraldehyde 3-phosphate(2-)  (cytosol)
   Genes: LIHHHGLC_05428

163. N-Acetylneuraminate lyase, EC 4.1.3.3
   N-acetyl-beta-neuraminate -> N-acetyl-D-mannosamine + pyruvate  (cytosol)
   Genes: LIHHHGLC_04189

164. glucarate dehydratase, EC 4.2.1.40
   D-glucarate(2-) -> 5-dehydro-4-deoxy-D-glucarate(2-) + H2O  (cytosol)
   Genes: LIHHHGLC_03739 or LIHHHGLC_03738

165. 5-dehydro-4-deoxyglucarate aldolase, EC 4.1.2.20
   5-dehydro-4-deoxy-D-glucarate(2-) -> 2-hydroxy-3-oxopropanoate + pyruvate  (cytosol)
   Genes: LIHHHGLC_04090

166. hydroxypyruvate isomerase, EC 5.3.1.22
   3-hydroxypyruvate <-> 2-hydroxy-3-oxopropanoate  (cytosol)
   Genes: LIHHHGLC_00559

167. Arbutin 6-phosphate glucohydrolase, EC 3.2.1.86
   arbutin 6-phosphate(2-) + H2O -> D-glucopyranose 6-phosphate(2-) + hydroquinone  (cytosol)
   Genes: LIHHHGLC_03873 or LIHHHGLC_03663

168. Phytase (periplasm)
   6 H2O + myo-inositol hexakisphosphate(12-) -> myo-inositol + 6 phosphate  (periplasm)
   Genes: LIHHHGLC_01231

169. alpha,alpha-trehalase (periplasm), EC 3.2.1.28
   H2O + alpha,alpha-trehalose -> 2 D-glucopyranose  (periplasm)
   Genes: LIHHHGLC_01772

170. Lyxose isomerase, EC 5.3.1.-
   L-lyxopyranose -> L-xylulose  (cytosol)
   Genes: LIHHHGLC_04949

171. aldose-1-epimerase, EC 5.1.3.3
   beta-D-galactose -> alpha-D-galactose  (periplasm)
   Genes: LIHHHGLC_00791

172. UDPgalactose pyrophosphohydrolase, EC 3.6.1.45
   H2O + UDP-alpha-D-galactose(2-) -> alpha-D-galactose 1-phosphate(2-) + 2 hydron + uridine 5'-monophosphate(2-)  (periplasm)
   Genes: LIHHHGLC_00525

173. D-galactose 1-phosphatase, EC 3.1.3.94
   alpha-D-galactose 1-phosphate(2-) + H2O -> alpha-D-galactose + phosphate  (periplasm)
   Genes: LIHHHGLC_01251

174. UDP-N-acetyl-D-glucosamine pyrophosphohydrolase (periplasm), EC 3.6.1.45
   H2O + UDP-N-acetyl-alpha-D-glucosamine(2-) -> N-acetyl-alpha-D-glucosamine 1-phosphate(2-) + 2 hydron + uridine 5'-monophosphate(2-)  (periplasm)
   Genes: LIHHHGLC_00525

175. N-acetyl-D-glucosamine 1-phosphatase (periplasm), EC 3.1.3.10
   N-acetyl-alpha-D-glucosamine 1-phosphate(2-) + H2O -> N-acetyl-D-glucosamine + phosphate  (periplasm)

176. UDP-N-acetyl-D-galactosamine pyrophosphohydrolase (periplasm), EC 3.6.1.45
   H2O + UDP-N-acetyl-alpha-D-galactosamine(2-) -> N-acetyl-alpha-D-galactosamine 1-phosphate(2-) + 2 hydron + uridine 5'-monophosphate(2-)  (periplasm)
   Genes: LIHHHGLC_00525

177. N-acetyl-D-galactosamine 1-phosphatase (periplasm), EC 3.1.3.10
   N-acetyl-alpha-D-galactosamine 1-phosphate(2-) + H2O -> N-acetyl-alpha-D-galactosamine + phosphate  (periplasm)

178. UDP-D-glucuronate pyrophosphohydrolase (periplasm)
   H2O + UDP-alpha-D-glucuronate(3-) -> 1-phosphonato-alpha-D-glucuronate(3-) + 2 hydron + uridine 5'-monophosphate(2-)  (periplasm)
   Genes: LIHHHGLC_00525

179. Glucuronate 1-phosphate phosphatase (periplasm)
   1-phosphonato-alpha-D-glucuronate(3-) + H2O -> D-glucopyranuronate + phosphate  (periplasm)

180. b-galactosidase, EC 3.2.1.108, 3.2.1.23
   H2O + lactose -> alpha-D-galactose + D-glucopyranose  (periplasm)
   Genes: LIHHHGLC_03091

181. L-fucose isomerase, EC 5.3.1.3
   D-arabinopyranose <-> D-ribulose  (cytosol)
   Genes: LIHHHGLC_03754

182. ribose 5-phosphate phosphatase
   H2O + D-ribofuranose 5-phosphate(2-) -> phosphate + D-ribofuranose  (periplasm)
   Genes: LIHHHGLC_05119 or LIHHHGLC_00424

183. Uridine hydrolase, EC 3.2.2.3
   H2O + uridine -> D-ribofuranose + uracil  (cytosol)
   Genes: LIHHHGLC_03126 or LIHHHGLC_00684 or LIHHHGLC_00029

184. galactarate dehydratase, EC 4.2.1.42
   galactarate(2-) -> 5-dehydro-4-deoxy-D-glucarate(2-) + H2O  (cytosol)
   Genes: LIHHHGLC_04092

185. glycerol 2-phosphate phosphatase (periplasmic), EC 3.1.3.19
   glycerol 2-phosphate(2-) + H2O -> glycerol + phosphate  (periplasm)
   Genes: LIHHHGLC_05119 or LIHHHGLC_00424

186. UDPglucose pyrophosphohydrolase, EC 3.6.1.45, 3.6.1.8, 3.6.1.9
   H2O + UDP-alpha-D-glucose(2-) -> D-glucopyranose 1-phosphate(2-) + 2 hydron + uridine 5'-monophosphate(2-)  (periplasm)
   Genes: LIHHHGLC_00525

187. 2-deoxyglucose-6-phosphatase, EC 3.1.3.68
   2-deoxy-D-glucopyranose 6-phosphate(2-) + H2O -> 2-deoxy-D-glucopyranose + phosphate  (cytosol)
   Genes: LIHHHGLC_04867 or LIHHHGLC_02519 or LIHHHGLC_03251 or LIHHHGLC_00491

188. 6-phospho-beta-glucosidase
   6-phosphonato-beta-D-glucosyl-(1->4)-D-glucose(2-) + H2O -> D-glucopyranose 6-phosphate(2-) + D-glucopyranose  (cytosol)
   Genes: LIHHHGLC_02526 or LIHHHGLC_03663

189. D(-)-tartrate dehydratase, EC 4.2.1.81
   D-tartrate(2-) -> H2O + oxaloacetate(2-)  (cytosol)
   Genes: LIHHHGLC_05189

190. fructoselysine 3-epimerase
   psicosyllysine(1+) <-> fructosyllysine(1+)  (cytosol)
   Genes: LIHHHGLC_04323

191. cyclic bis(3->5')diguanylate phosphodiesterase
   c-di-GMP(2-) + H2O -> pGpG(3-) + hydron  (cytosol)
   Genes: LIHHHGLC_03448 or LIHHHGLC_02013 or LIHHHGLC_04508 or LIHHHGLC_02262 or LIHHHGLC_00353

192. Phosphogluconate phosphatase
   6-phosphonatooxy-D-gluconate + H2O -> D-gluconate + phosphate  (cytosol)
   Genes: LIHHHGLC_04756 or LIHHHGLC_03636

193. glycerol-2-phosphate phosphatase, EC 3.1.3.19
   glycerol 2-phosphate(2-) + H2O -> glycerol + phosphate  (cytosol)
   Genes: LIHHHGLC_03483

194. 2-hydroxyethyldisulfide reductase
   2,2'-dithiodiethanol + 2 glutathionate(1-) -> glutathione disulfide(2-) + 2 mercaptoethanol  (cytosol)
   Genes: LIHHHGLC_03963 or LIHHHGLC_03260

195. phenylhydantoinase
   D-5-phenylhydantoin + H2O -> N-carbamoyl-D-phenylglycine  (cytosol)
   Genes: LIHHHGLC_03845

196. chito-oligosaccharide mono-deacetylase
   diacetylchitobiose-6'-phosphate(2-) + H2O -> acetate + N'-monoacetylchitobiose-6'-phosphate(1-)  (cytosol)
   Genes: LIHHHGLC_02525

197. monoacetylchitobiose-6-phosphate hydrolase
   H2O + N'-monoacetylchitobiose-6'-phosphate(1-) -> N-acetyl-D-glucosamine 6-phosphate(2-) + 2-ammonio-2-deoxy-D-glucopyranose  (cytosol)
   Genes: LIHHHGLC_02526

198. erythrose-4-phosphate phosphatase
   D-erythrose 4-phosphate(2-) + H2O -> D-erythrose + phosphate  (cytosol)
   Genes: LIHHHGLC_00903 or LIHHHGLC_03251 or LIHHHGLC_03636 or LIHHHGLC_04867 or LIHHHGLC_02519

199. Ribulose-5-Phosphate Phosphatase
   H2O + D-ribulose 5-phosphate(2-) -> phosphate + D-ribulose  (cytosol)
   Genes: LIHHHGLC_03251

200. 3-phosphohydroxypyruvate phosphatase
   3-phosphonatooxypyruvate(3-) + H2O -> 3-hydroxypyruvate + phosphate  (cytosol)
   Genes: LIHHHGLC_02608

201. L-rhamnonate dehydratase
   L-rhamnonate <-> H2O + 2-dehydro-3-deoxy-L-rhamnonate  (cytosol)
   Genes: LIHHHGLC_03208

202. sulfoquinovosidase
   H2O + 3-(alpha-D-6-sulfoquinovosyl)-sn-glycerol(1-) -> glycerol + 6-sulfo-alpha-D-quinovose(1-)  (cytosol)
   Genes: LIHHHGLC_04918

203. sulfoquinovose isomerase
   6-sulfo-alpha-D-quinovose(1-) -> 6-deoxy-6-sulfo-D-fructofuranose(1-)  (cytosol)
   Genes: LIHHHGLC_04921

204. D-fructose 1-phosphate phosphatase
   beta-D-fructofuranose 1-phosphate(2-) + H2O -> beta-D-fructofuranose + phosphate  (cytosol)
   Genes: LIHHHGLC_03636 or LIHHHGLC_03251 or LIHHHGLC_00903 or LIHHHGLC_04737

205. 2-O-alpha-mannosyl-6-phosphate-D-glycerate hydrolase, EC 3.2.1.170
   H2O + 2-O-(6-phospho-alpha-D-mannosyl)-D-glycerate -> D-glycerate + alpha-D-mannose 6-phosphate(2-)  (cytosol)
   Genes: GAP

206. galactonate dehydratase, EC 4.2.1.140, 4.2.1.6
   D-galactonate -> 2-dehydro-3-deoxy-D-galactonate + H2O  (cytosol)
   Genes: GAP

207. D-xylonate dehydratase
   D-xylonate <-> 2-dehydro-3-deoxy-D-arabinonate + H2O  (cytosol)
   Genes: GAP

208. hydroxyphenylacetyl-CoA thioesterase
   3,4-dihydroxyphenylacetyl-CoA(4-) + H2O -> (3,4-dihydroxyphenyl)acetate + coenzyme A(4-) + hydron  (cytosol)
   Genes: GAP

Genes: LIHHHGLC_02400, LIHHHGLC_00064, LIHHHGLC_04556, LIHHHGLC_04795, LIHHHGLC_04973, LIHHHGLC_05430, LIHHHGLC_04167, LIHHHGLC_03655, LIHHHGLC_00706, LIHHHGLC_04573, LIHHHGLC_03982, LIHHHGLC_03976, LIHHHGLC_00547, LIHHHGLC_05328, LIHHHGLC_04949, LIHHHGLC_00062, LIHHHGLC_05266, LIHHHGLC_04030, LIHHHGLC_04029, LIHHHGLC_04090, LIHHHGLC_00793, LIHHHGLC_05366, LIHHHGLC_04059, LIHHHGLC_04060, LIHHHGLC_04509, LIHHHGLC_04557, LIHHHGLC_02909, LIHHHGLC_00794, LIHHHGLC_00388, LIHHHGLC_05306, LIHHHGLC_00903, LIHHHGLC_00703, LIHHHGLC_03492, LIHHHGLC_03488, LIHHHGLC_03490, LIHHHGLC_03489, LIHHHGLC_03491, LIHHHGLC_00436, LIHHHGLC_03751, LIHHHGLC_02025, LIHHHGLC_01815, LIHHHGLC_04948, LIHHHGLC_03652, LIHHHGLC_02966, LIHHHGLC_02486, LIHHHGLC_04096, LIHHHGLC_04103, LIHHHGLC_02970, LIHHHGLC_02971, LIHHHGLC_01955, LIHHHGLC_01981, LIHHHGLC_04328, LIHHHGLC_04545, LIHHHGLC_01775, LIHHHGLC_01773, LIHHHGLC_03369, LIHHHGLC_03368, LIHHHGLC_01774, LIHHHGLC_00029, LIHHHGLC_01490, LIHHHGLC_00705, LIHHHGLC_03636, LIHHHGLC_00717, LIHHHGLC_02222, LIHHHGLC_03132, LIHHHGLC_05264, LIHHHGLC_05265, LIHHHGLC_02692, LIHHHGLC_03983, LIHHHGLC_00205, LIHHHGLC_00063, LIHHHGLC_04586, LIHHHGLC_04597, LIHHHGLC_03754, LIHHHGLC_03755, LIHHHGLC_03752, LIHHHGLC_05133, LIHHHGLC_00379, LIHHHGLC_00396, LIHHHGLC_00398, LIHHHGLC_00393, LIHHHGLC_03889, LIHHHGLC_05000, LIHHHGLC_04186, LIHHHGLC_00394, LIHHHGLC_00376, LIHHHGLC_00395, LIHHHGLC_03255, LIHHHGLC_00568, LIHHHGLC_04187, LIHHHGLC_03380, LIHHHGLC_03126, LIHHHGLC_00684, LIHHHGLC_00377, LIHHHGLC_04081, LIHHHGLC_00413, LIHHHGLC_04189, LIHHHGLC_03739, LIHHHGLC_03738, LIHHHGLC_02094, LIHHHGLC_03873, LIHHHGLC_03663, LIHHHGLC_01231, LIHHHGLC_02691, LIHHHGLC_05428, LIHHHGLC_04502, LIHHHGLC_01772, LIHHHGLC_00503, LIHHHGLC_02595, LIHHHGLC_02244, LIHHHGLC_04324, LIHHHGLC_02242, LIHHHGLC_00791, LIHHHGLC_00525, LIHHHGLC_03091, LIHHHGLC_05119, LIHHHGLC_00424, LIHHHGLC_05161, LIHHHGLC_02245, LIHHHGLC_02519, LIHHHGLC_04737, LIHHHGLC_04867, LIHHHGLC_03251, LIHHHGLC_04322, LIHHHGLC_01251, LIHHHGLC_00370, LIHHHGLC_04950, LIHHHGLC_04092, LIHHHGLC_03888, LIHHHGLC_00378, LIHHHGLC_00792, LIHHHGLC_02241, LIHHHGLC_00559, LIHHHGLC_00491, LIHHHGLC_00116, LIHHHGLC_01087, LIHHHGLC_01088, LIHHHGLC_03530, LIHHHGLC_04080, LIHHHGLC_02526, LIHHHGLC_05189, LIHHHGLC_04323, LIHHHGLC_03328, LIHHHGLC_05405, LIHHHGLC_03448, LIHHHGLC_02013, LIHHHGLC_04508, LIHHHGLC_02262, LIHHHGLC_00353, LIHHHGLC_03886, LIHHHGLC_04756, LIHHHGLC_04921, LIHHHGLC_04922, LIHHHGLC_03483, LIHHHGLC_03963, LIHHHGLC_03260, LIHHHGLC_02408, LIHHHGLC_03845, LIHHHGLC_04216, LIHHHGLC_02525, LIHHHGLC_02061, LIHHHGLC_03206, LIHHHGLC_03795, LIHHHGLC_04924, LIHHHGLC_04923, LIHHHGLC_05165, LIHHHGLC_04461, LIHHHGLC_02608, LIHHHGLC_03208, LIHHHGLC_04918, LIHHHGLC_05163, LIHHHGLC_05167, LIHHHGLC_05166, LIHHHGLC_05168, LIHHHGLC_05162, LIHHHGLC_05159, LIHHHGLC_03329, GAP